P3_G1 (Mvgnu/glyclact): Glycine, serine and threonine metabolism
Organism: an organism or community that the file does not name
5 reactions and 4 genes.
The model file names no subsystems; reactions are grouped by the subsystem or pathway that their identifiers have in BiGG, VMH, KEGG or MetaCyc, so a group may be only a fragment of its pathway.

1. ALAS
   Glycine + H+ + Succinyl-CoA ⇌ 5-Amino-4-oxopentanoate + CO2 + CoA  (cytosol)

2. Betaine-aldehyde dehydrogenase, EC 1.2.1.8
   Betaine aldehyde + H2O + NAD+ → Glycine betaine + 2 H+ + NADH  (cytosol)
   Genes: GNFGEFAM_01735
   Rhea 15305, 15306; KEGG R02565; MetaNetX MNXR96237

3. L-cysteine, EC 4.2.1.22, 4.4.1.1
   Hydrogen sulfide + L-Serine ⇌ L-Cysteine + H2O  (cytosol)
   Genes: GNFGEFAM_01092
   KEGG R00891; MetaNetX MNXR96986

4. DABAAT, EC 2.6.1.76
   L-2,4-Diaminobutanoate + 2-Oxoglutarate + H+ → L-Aspartate 4-semialdehyde + L-Glutamate  (cytosol)
   Genes: GNFGEFAM_02919
   Rhea 11160, 11161; KEGG R06977; MetaNetX MNXR97074

5. Serine racemase, EC 5.1.1.10, 5.1.1.18
   L-Serine ⇌ D-Serine  (cytosol)
   Genes: GNFGEFAM_02260
   Rhea 10980, 10981; KEGG R00589; MetaNetX MNXR104348